Toluene degradation in Propionibacterium avidum 44067
Subsystem of Path2Models BMID000000142322, a genome-scale metabolic model of Propionibacterium avidum 44067. It holds 1 reaction and 1 gene.
The model assigns no subsystems; reactions are grouped by the KEGG pathway of their KEGG reaction, so a group may be only a fragment of its pathway. Arrows are two-way because the pipeline did not curate directions.

reaction | equation | compartment | EC | gene rule | PMID
toluene,NADH:oxygen oxidoreductase (1,2-hydroxylating) | H(+) + NADH(2-) + dioxygen + toluene <=> toluene-cis-1,2-dihydrodiol + NAD(+) | intracellular | 1.14.12.11 | PALO_RS03265 | -